A KEGG organism pathway
Organism: Rhodococcus sp. NJ-530 (Prokaryotes > Bacteria > Actinomycetota > Rhodococcus)
Derived from the reference map by orthology, which does not show that the pathway is active here.
Only part of this genome's gene assignments is listed here.

## Reactions
  Dolichyl phosphate D-mannose + [Protein]-L-serine <=> Dolichyl phosphate + G13027 (R07620, EC 2.4.1.109). Catalysed by dolichyl-phosphate-mannose-protein mannosyltransferase: EHW12_21710.

Name of this pathway: Other types of O-glycan biosynthesis - Rhodococcus sp. NJ-530
KEGG pathway rhon00514
Class: Metabolism > Glycan biosynthesis and metabolism
